AGORA2 Acinetobacter haemolyticus TG19599: Pyruvate metabolism
Organism: Acinetobacter haemolyticus TG19599
14 reactions and 32 genes.

reaction | equation | compartment | EC | gene rule | PMID
AACGLYDH: aldehyde dehydrogenase (aminoacetaldehyde, nad[c]) | Aminoacetaldehyde + H2O + NAD+ ⇌ Glycine + 2 H+ + NADH | cytosol | 1.2.1.3 | WP_005081647.1 or B793_RS0116260 or B793_RS0109995 or B793_RS0111000 or B793_RS0109990 or B793_RS0101890 | -
ACALD: acetaldehyde dehydrogenase (acetylating) | Acetaldehyde + CoA + NAD+ ⇌ Acetyl-CoA + H+ + NADH | cytosol | 1.2.1.10 | - | -
ACCOACL: Acetyl-CoA:carbon-dioxide ligase (ADP-forming) | Acetyl-CoA + Carboxybiotin-carboxyl-carrier protein → Holocarboxylase (biotin covalent bound to Lys residue of apoC) + Malonyl-CoA | cytosol | 6.4.1.2 | B793_RS0111895 and B793_RS0100505 | -
PTAr: phosphotransacetylase | Acetyl-CoA + phosphate ⇌ Acetyl phosphate + CoA | cytosol | 2.3.1.8 | B793_RS0101055 or WP_005086747.1 | -
ACKr: acetate kinase | Acetate + ATP ⇌ Acetyl phosphate + ADP | cytosol | 2.7.2.1 | B793_RS0101060 or DS737_RS02345 [WP_004640913.1] | -
ACTNR: (R)-Acetoin racemase | (R)-Acetoin ⇌ (S)-Acetoin | cytosol | - | B793_RS0107260 or WP_005081297.1 | -
AKGS: 2-Oxogluterate synthase | CO2 + NADH + Succinyl-CoA → 2-Oxoglutarate + CoA + NAD+ | cytosol | 1.2.4.2, 1.8.1.4, 2.3.1.61 | B793_RS0113100 or B793_RS0113110 or B793_RS0113105 | -
ALCD19: alcohol dehydrogenase (glycerol) | D-Glyceraldehyde + H+ + NADH ⇌ Glycerol + NAD+ | cytosol | 1.1.1.1 | mdh [WP_004638265.1] or B793_RS0115600 or DS737_RS03760 [WP_004640396.1] or B793_RS0113010 or B793_RS0104655 or B793_RS0111015 | -
ME2: Malic Enzyme (NADP) | L-malate + NADP+ → CO2 + NADPH + Pyruvate | cytosol | 1.1.1.40 | B793_RS0100065 | -
2HEDCCL: 2-Hydroxyethylenedicarboxylate carboxy-lyase (pyruvate-forming) | CO2 + Pyruvate ⇌ enol-Oxaloacetate + H+ | cytosol | - | WP_005083182.1 | -
ACHBS: 2-aceto-2-hydroxybutanoate synthase | 2-Oxobutanoate + H+ + Pyruvate → (S)-2-Aceto-2-hydroxybutanoate + CO2 | cytosol | 2.2.1.6 | DS737_RS13365 [WP_005085438.1] | -
PPC: phosphoenolpyruvate carboxylase | CO2 + H2O + Phosphoenolpyruvate → H+ + Oxaloacetate + phosphate | cytosol | 4.1.1.31 | WP_005087393.1 or B793_RS0115665 | -
GLYOX: Hydroxyacylglutathione Hydrolase | H2O + (R)-S-lactoylglutathionate(1-) → Reduced glutathione + H+ + D-lactate | cytosol | 3.1.2.6 | WP_004638494.1 or B793_RS0100095 | -
LGTHL: Lactoylglutathione Lyase | Reduced glutathione + methylglyoxal → (R)-S-lactoylglutathionate(1-) | cytosol | 4.4.1.5 | B793_RS0116350 or gloA [WP_004639634.1] | -

Genes: WP_005083182.1, WP_005081647.1, B793_RS0116260, B793_RS0109995, B793_RS0111000, B793_RS0109990, B793_RS0101890, B793_RS0111895, B793_RS0100505, DS737_RS13365, B793_RS0101060, DS737_RS02345, B793_RS0107260, WP_005081297.1, B793_RS0113100, B793_RS0113110, B793_RS0113105, mdh, B793_RS0115600, DS737_RS03760, B793_RS0113010, B793_RS0104655, B793_RS0111015, WP_004638494.1, B793_RS0100095, B793_RS0116350, gloA, B793_RS0100065, WP_005087393.1, B793_RS0115665, B793_RS0101055, WP_005086747.1